One subsystem of Mergem of draft translated to metanetx (mergem v1.1.0) (natJimenez/eukaryo_methods), a genome-scale metabolic model of an organism or community that the file does not name: 4 reactions and 2 genes.
The model file names no subsystems; reactions are grouped by the subsystem or pathway that their identifiers have in BiGG, VMH, KEGG or MetaCyc, so a group may be only a fragment of its pathway.

- a [thyroglobulin]-L-tyrosine + iodide + hydrogen peroxide + H+ -> a [thyroglobulin]-3-iodotyrosine + 2 H2O in the cytosol. [thyroglobulin]-3-iodotyrosine synthase, encoded by gp_EGW__ZERO____FOUR____NINE____ZERO____SEVEN______FOUR____SIX______ONE__ or gp_EGV__NINE____FIVE____NINE____THREE____FOUR______FOUR____SIX______ONE__.
- a [thyroglobulin]-3-iodotyrosine + iodide + hydrogen peroxide + H+ -> a [thyroglobulin]-3,5-diiodotyrosine + 2 H2O in the cytosol. [thyroglobulin]-3,5-diiodotyrosine synthase, encoded by gp_EGW__ZERO____FOUR____NINE____ZERO____SEVEN______FOUR____SIX______ONE__ or gp_EGV__NINE____FIVE____NINE____THREE____FOUR______FOUR____SIX______ONE__.
- a [thyroglobulin]-3-iodotyrosine + a [thyroglobulin]-3,5-diiodotyrosine + hydrogen peroxide -> a [thyroglobulin]-triiodothyronine + a [thyroglobulin]-aminoacrylate + 2 H2O in the cytosol. [thyroglobulin]-triiodothyronine synthase, encoded by gp_EGW__ZERO____FOUR____NINE____ZERO____SEVEN______FOUR____SIX______ONE__ or gp_EGV__NINE____FIVE____NINE____THREE____FOUR______FOUR____SIX______ONE__.
- 2 a [thyroglobulin]-3,5-diiodotyrosine + hydrogen peroxide -> a [thyroglobulin]-L-thyroxine + a [thyroglobulin]-aminoacrylate + 2 H2O in the cytosol. [thyroglobulin]-L-thyroxine synthase, encoded by gp_EGW__ZERO____FOUR____NINE____ZERO____SEVEN______FOUR____SIX______ONE__ or gp_EGV__NINE____FIVE____NINE____THREE____FOUR______FOUR____SIX______ONE__.

Genes: gp_EGW__ZERO____FOUR____NINE____ZERO____SEVEN______FOUR____SIX______ONE__, gp_EGV__NINE____FIVE____NINE____THREE____FOUR______FOUR____SIX______ONE__

Subsystem: thyroid hormone biosynthesis